Pantothenate and CoA biosynthesis in Lacticaseibacillus rhamnosus
Subsystem of Lactobacillus rhamnosus strain Lrh28 (Tjmoutinho/Lactobacillus), a genome-scale metabolic model of Lacticaseibacillus rhamnosus. It holds 10 reactions and 6 genes.
The model file names no subsystems; reactions are grouped by the subsystem or pathway that their identifiers have in BiGG, VMH, KEGG or MetaCyc, so a group may be only a fragment of its pathway.

reaction | equation | compartment | EC | gene rule | PMID
CoA:apo-[acyl-carrier-protein] pantetheinephosphotransferase | CoA + apo-ACP ⇌ Adenosine 3-5-bisphosphate + ACP | cytosol | 2.7.8.-, 2.7.8.7 | 47715_._158_._peg_._1743 | -
ATP:pantothenate 4'-phosphotransferase | ATP + PAN ⇌ ADP + H+ + 4-phosphopantothenate | cytosol | 2.7.1.33 | 47715_._158_._peg_._1427 or 47715_._158_._peg_._1427 | -
(R)-4'-Phosphopantothenate:L-cysteine ligase | CTP + L-Cysteine + 4-phosphopantothenate → PPi + CMP + 2 H+ + (R)-4'-Phosphopantothenoyl-L-cysteine | cytosol | 6.3.2.5 | 47715_._158_._peg_._1638 | -
ATP:pantothenate 4'-phosphotransferase | ATP + N-Pantothenoylcysteine ⇌ ADP + H+ + (R)-4'-Phosphopantothenoyl-L-cysteine | cytosol | 2.7.1.33 | 47715_._158_._peg_._1427 | -
N-[(R)-4'-Phosphopantothenoyl]-L-cysteine carboxy-lyase | H+ + (R)-4'-Phosphopantothenoyl-L-cysteine → CO2 + Phosphopantetheine | cytosol | 4.1.1.36 | 47715_._158_._peg_._1638 and 47715_._158_._peg_._1638 | -
ATP:pantetheine-4'-phosphate adenylyltransferase | ATP + Phosphopantetheine ⇌ PPi + Dephospho-CoA | cytosol | 2.7.7.3 | 47715_._158_._peg_._2054 | -
ATP:dephospho-CoA 3'-phosphotransferase | ATP + Dephospho-CoA → ADP + CoA + H+ | cytosol | 2.7.1.24 | 47715_._158_._peg_._649 | -
ATP:pantothenate 4'-phosphotransferase | ATP + Pantetheine ⇌ ADP + H+ + Phosphopantetheine | cytosol | 2.7.1.33, 2.7.1.34 | 47715_._158_._peg_._1427 | -
(R)-4'-Phosphopantothenate:L-cysteine ligase | ATP + L-Cysteine + 4-phosphopantothenate → PPi + AMP + 2 H+ + (R)-4'-Phosphopantothenoyl-L-cysteine | cytosol | 6.3.2.5, 6.3.2.51 | 47715_._158_._peg_._1638 | -
5,10-Methylenetetrahydrofolate:3-methyl-2-oxobutanoate hydroxymethyltransferase | H2O + 3-Methyl-2-oxobutanoate + 5-10-Methylenetetrahydrofolate ⇌ Tetrahydrofolate + 2-Dehydropantoate | cytosol | 2.1.2.11 | 47715_._158_._peg_._600 | -